Tyrosine metabolism in Staphylococcus aureus M1
Subsystem of Path2Models BMID000000142327, a genome-scale metabolic model of Staphylococcus aureus M1. It holds 4 reactions and 4 genes.
The model assigns no subsystems; reactions are grouped by the KEGG pathway of their KEGG reaction, so a group may be only a fragment of its pathway. Arrows are two-way because the pipeline did not curate directions.

reaction | equation | compartment | EC | gene rule | PMID
MNXR111_i: 3,4-dihydroxyphenylethyleneglycol:NAD+ oxidoreductase | 3,4-dihydroxyphenylethyleneglycol + NAD(+) <=> H(+) + NADH(2-) + 3,4-dihydroxymandelaldehyde | intracellular | 1.1.1.1 | BN843_1530 or BN843_6090 | -
MNXR32524_i: L-tyrosine:2-oxoglutarate aminotransferase | 2-oxoglutarate + L-tyrosine zwitterion <=> 3-(4-hydroxyphenyl)pyruvate + L-glutamate | intracellular | 2.6.1.1, 2.6.1.5, 2.6.1.57, 2.6.1.9 | BN843_27150 or BN843_7240 | -
MNXR14134_i: L-Tyrosine:oxygen oxidoreductase (deaminating) | H(+) + H2O + dioxygen + L-tyrosine zwitterion <=> H(+) + NH4(+) + 3-(4-hydroxyphenyl)pyruvate + hydrogen peroxide | intracellular | 1.4.3.2 | BN843_27150 or BN843_7240 | -
MNXR18726_i: L-tyrosine:pyruvate aminotransferase | pyruvate + L-tyrosine zwitterion <=> 3-(4-hydroxyphenyl)pyruvate + L-alanine zwitterion | intracellular | 2.6.1.58 | BN843_27150 or BN843_7240 | -